iJO1366 (benit005/ADI_pathway): Oxidative Phosphorylation
Organism: Escherichia coli str. K-12 substr. MG1655
52 reactions and 99 genes.
The model file names no subsystems; reactions are grouped by the subsystem or pathway that their identifiers have in BiGG, VMH, KEGG or MetaCyc, so a group may be only a fragment of its pathway.

1. ATP synthase (four protons for one ATP) (periplasm) (ATPS4rpp), EC 3.6.3.14
   ADP [cytosol] + 4 H+ [periplasm] + Phosphate [cytosol] <=> ATP [cytosol] + H2O [cytosol] + 3 H+ [cytosol]
   Genes: ((atpF [b3736] and atpE [b3737] and atpB [b3738]) and (atpC [b3731] and atpD [b3732] and atpG [b3733] and atpA [b3734] and atpH [b3735]) and atpI [b3739]) or ((atpF [b3736] and atpE [b3737] and atpB [b3738]) and (atpC [b3731] and atpD [b3732] and atpG [b3733] and atpA [b3734] and atpH [b3735]))

2. Gamma-butyrobetainyl-CoA: carnitine CoA transferase (CRNBTCT), EC 2.8.3.21
   Gamma-butyrobetainyl-CoA + L-Carnitine <=> L-Carnitinyl-CoA + Gamma-butyrobetaine  (cytosol)
   Genes: caiB [b0038]

3. Carnitine-CoA racemase (CRNCAR), EC 5.1.1
   L-Carnitinyl-CoA <=> D-carnitinyl-CoA  (cytosol)
   Genes: caiD [b0036]

4. Crotonobetainyl-CoA: carnitine CoA transferase (CRNCBCT), EC 2.8.3.21
   L-Carnitine + Crotonobetainyl-CoA <=> L-Carnitinyl-CoA + Crotonobetaine  (cytosol)
   Genes: caiB [b0038]

5. Carnityl-CoA dehydratse (CRNCDH), EC 4.2.1.149
   L-Carnitinyl-CoA <=> Crotonobetainyl-CoA + H2O  (cytosol)
   Genes: caiD [b0036]

6. Crotonobetaine-CoA Ligase (CTBTCAL2)
   ATP + CoA + Crotonobetaine => ADP + Crotonobetainyl-CoA + Phosphate  (cytosol)
   Genes: caiC [b0037]

7. Carnitine-CoA Ligase (CRNCAL2)
   ATP + CoA + L-Carnitine => ADP + L-Carnitinyl-CoA + Phosphate  (cytosol)
   Genes: caiC [b0037]

8. D-Carnitine-CoA Ligase (CRNDCAL2)
   ATP + CoA + D-Carnitine => ADP + D-carnitinyl-CoA + Phosphate  (cytosol)
   Genes: caiC [b0037]

9. Cytochrome oxidase bd (ubiquinol-8: 2 protons) (periplasm) (CYTBDpp)
   2 H+ [cytosol] + 0.5 O2 [cytosol] + Ubiquinol-8 [cytosol] => H2O [cytosol] + 2 H+ [periplasm] + Ubiquinone-8 [cytosol]
   Genes: (appC [b0978] and appB [b0979]) or (cydA [b0733] and cydB [b0734])

10. Cytochrome oxidase bo3 (ubiquinol-8: 4 protons) (periplasm) (CYTBO3_4pp)
   4 H+ [cytosol] + 0.5 O2 [cytosol] + Ubiquinol-8 [cytosol] => H2O [cytosol] + 4 H+ [periplasm] + Ubiquinone-8 [cytosol]
   Genes: cyoD [b0429] and cyoC [b0430] and cyoB [b0431] and cyoA [b0432]

11. Formate dehydrogenase (quinone-8) (periplasm) (FDH4pp)
   Formate [periplasm] + 2 H+ [cytosol] + Ubiquinone-8 [cytosol] => CO2 [periplasm] + H+ [periplasm] + Ubiquinol-8 [cytosol]
   Genes: (fdoI [b3892] and fdoH [b3893] and fdoG [b3894]) or (fdnG [b1474] and fdnH [b1475] and fdnI [b1476])

12. Glycerol-3-phosphate dehydrogenase (ubiquinone-8) (G3PD5)
   Glycerol 3-phosphate + Ubiquinone-8 => Dihydroxyacetone phosphate + Ubiquinol-8  (cytosol)
   Genes: (glpA [b2241] and glpB [b2242] and glpC [b2243]) or glpD [b3426]

13. Glucose dehydrogenase (ubiquinone-8 as acceptor) (periplasm) (GLCDpp)
   D-Glucose [periplasm] + H2O [periplasm] + Ubiquinone-8 [cytosol] => D-Gluconate [periplasm] + H+ [periplasm] + Ubiquinol-8 [cytosol]
   Genes: gcd [b0124] or yliI [b0837]

14. Hydrogenase (ubiquinone-8: 2 protons) (periplasm) (HYD1pp)
   Hydrogen [cytosol] + 2 H+ [cytosol] + Ubiquinone-8 [cytosol] => 2 H+ [periplasm] + Ubiquinol-8 [cytosol]
   Genes: (hyaA [b0972] and hyaB [b0973] and hyaC [b0974]) or (hybC [b2994] and hybB [b2995] and hybA [b2996] and hybO [b2997]) or (hycG [b2719] and hycF [b2720] and hycE [b2721] and hycD [b2722] and hycC [b2723] and hycB [b2724])

15. L-Lactate dehydrogenase (ubiquinone) (L_LACD2), EC 1.1.2.3
   L-Lactate + Ubiquinone-8 => Pyruvate + Ubiquinol-8  (cytosol)
   Genes: lldD [b3605] or (ykgE [b0306] and ykgF [b0307] and ykgG [b0308])

16. Pyruvate oxidase (POX)
   H2O + Pyruvate + Ubiquinone-8 => Acetate + CO2 + Ubiquinol-8  (cytosol)
   Genes: poxB [b0871]

17. D-lactate dehydrogenase (LDH_D2)
   D-Lactate + Ubiquinone-8 => Pyruvate + Ubiquinol-8  (cytosol)
   Genes: dld [b2133]

18. NADH dehydrogenase (ubiquinone-8 & 3 protons) (periplasm) (NADH16pp), EC 1.6.5.3
   4 H+ [cytosol] + NADH [cytosol] + Ubiquinone-8 [cytosol] => 3 H+ [periplasm] + NAD+ [cytosol] + Ubiquinol-8 [cytosol]
   Genes: nuoN [b2276] and nuoM [b2277] and nuoL [b2278] and nuoK [b2279] and nuoJ [b2280] and nuoI [b2281] and nuoH [b2282] and nuoG [b2283] and nuoF [b2284] and nuoE [b2285] and nuoC [b2286] and nuoB [b2287] and nuoA [b2288]

19. NADH dehydrogenase (ubiquinone-8 ) (NADH5)
   H+ + NADH + Ubiquinone-8 => NAD+ + Ubiquinol-8  (cytosol)
   Genes: ndh [b1109]

20. NADPH Quinone Reductase (Ubiquinone-8) (NADPHQR2)
   H+ + NADPH + Ubiquinone-8 => NADP+ + Ubiquinol-8  (cytosol)
   Genes: mdaB [b3028]

21. NAD transhydrogenase (NADTRHD), EC 1.6.1.3, 1.6.1.2, 1.6.1.1
   NAD+ + NADPH => NADH + NADP+  (cytosol)
   Genes: sthA [b3962] or (pntB [b1602] and pntA [b1603])

22. Nitrate reductase (Ubiquinol-8) (periplasm) (NO3R1pp)
   2 H+ [cytosol] + Nitrate [cytosol] + Ubiquinol-8 [cytosol] => H2O [cytosol] + 2 H+ [periplasm] + Nitrite [cytosol] + Ubiquinone-8 [cytosol]
   Genes: (narV [b1465] and narW [b1466] and narY [b1467] and narZ [b1468]) or (narG [b1224] and narH [b1225] and narJ [b1226] and narI [b1227])

23. Nitrite Reductase (NADH) (NTRIR2x), EC 1.7.1.4, 1.7.1.15
   5 H+ + 3 NADH + Nitrite => 2 H2O + 3 NAD+ + Ammonium  (cytosol)
   Genes: nirB [b3365] and nirD [b3366]

24. Polyphosphate kinase (PPK2)
   ATP + Diphosphate <=> ADP + Inorganic triphosphate  (cytosol)
   Genes: ppk [b2501]

25. Polyphosphate kinase (PPK)
   ATP + Phosphate <=> ADP + Diphosphate  (cytosol)
   Genes: ppk [b2501]

26. Quinol monooxygenase (Ubiquinol-8) (QMO2)
   2 O2 + Ubiquinol-8 => 2 H+ + 2 Superoxide anion + Ubiquinone-8  (cytosol)
   Genes: ygiN [b3029]

27. Succinate dehydrogenase (irreversible) (SUCDi)
   Ubiquinone-8 + Succinate => Fumarate + Ubiquinol-8  (cytosol)
   Genes: sdhC [b0721] and sdhD [b0722] and sdhA [b0723] and sdhB [b0724]

28. Thioredoxin reductase (NADPH) (TRDR), EC 1.8.1.9, 1.6.4.5
   H+ + NADPH + Oxidized thioredoxin => NADP+ + Reduced thioredoxin  (cytosol)
   Genes: (trxA [b3781] and trxB [b0888]) or (trxB [b0888] and trxC [b2582])

29. NAD(P) transhydrogenase (periplasm) (THD2pp), EC 1.6.1.1
   2 H+ [periplasm] + NADH [cytosol] + NADP+ [cytosol] => 2 H+ [cytosol] + NAD+ [cytosol] + NADPH [cytosol]
   Genes: pntB [b1602] and pntA [b1603]

30. Cytochrome oxidase bd (menaquinol-8: 2 protons) (periplasm) (CYTBD2pp)
   2 H+ [cytosol] + Menaquinol 8 [cytosol] + 0.5 O2 [cytosol] => H2O [cytosol] + 2 H+ [periplasm] + Menaquinone 8 [cytosol]
   Genes: appC [b0978] and appB [b0979]

31. Formate Dehydrogenase (menaquinone-8) (periplasm) (FDH5pp)
   Formate [periplasm] + 2 H+ [cytosol] + Menaquinone 8 [cytosol] => CO2 [periplasm] + H+ [periplasm] + Menaquinol 8 [cytosol]
   Genes: (fdnG [b1474] and fdnH [b1475] and fdnI [b1476]) or (fdoI [b3892] and fdoH [b3893] and fdoG [b3894])

32. Dimethyl sulfoxide reductase (Menaquinol 8) (DMSOR1)
   Dimethyl sulfoxide + Menaquinol 8 => Dimethyl sulfide + H2O + Menaquinone 8  (cytosol)
   Genes: (ynfE [b1587] and ynfF [b1588] and ynfG [b1589] and ynfH [b1590]) or (dmsA [b0894] and dmsB [b0895] and dmsC [b0896])

33. Glycerol-3-phosphate dehydrogenase (menaquinone-8) (G3PD6)
   Glycerol 3-phosphate + Menaquinone 8 => Dihydroxyacetone phosphate + Menaquinol 8  (cytosol)
   Genes: glpA [b2241] and glpB [b2242] and glpC [b2243]

34. Dimethyl sulfoxide reductase (Menaquinol 8) (periplasm) (DMSOR1pp)
   Dimethyl sulfoxide [periplasm] + Menaquinol 8 [cytosol] => Dimethyl sulfide [periplasm] + H2O [periplasm] + Menaquinone 8 [cytosol]
   Genes: torZ [b1872] and torY [b1873]

35. Hydrogenase (menaquinone8: 2 protons) (periplasm) (HYD2pp)
   Hydrogen [cytosol] + 2 H+ [cytosol] + Menaquinone 8 [cytosol] => 2 H+ [periplasm] + Menaquinol 8 [cytosol]
   Genes: (hyaA [b0972] and hyaB [b0973] and hyaC [b0974]) or (hybC [b2994] and hybB [b2995] and hybA [b2996] and hybO [b2997])

36. Nitrate reductase (Menaquinol-8) (periplasm) (NO3R2pp)
   2 H+ [cytosol] + Menaquinol 8 [cytosol] + Nitrate [cytosol] => H2O [cytosol] + 2 H+ [periplasm] + Menaquinone 8 [cytosol] + Nitrite [cytosol]
   Genes: (narV [b1465] and narW [b1466] and narY [b1467] and narZ [b1468]) or (narG [b1224] and narH [b1225] and narJ [b1226] and narI [b1227])

37. L-Lactate dehydrogenase (menaquinone) (L_LACD3), EC 1.1.2.3
   L-Lactate + Menaquinone 8 => Menaquinol 8 + Pyruvate  (cytosol)
   Genes: lldD [b3605] or (ykgE [b0306] and ykgF [b0307] and ykgG [b0308])

38. Quinol monooxygenase (menaquinol 8) (QMO3)
   Menaquinol 8 + 2 O2 => 2 H+ + Menaquinone 8 + 2 Superoxide anion  (cytosol)
   Genes: ygiN [b3029]

39. NADH dehydrogenase (menaquinone-8 & 0 protons) (NADH10)
   H+ + Menaquinone 8 + NADH => Menaquinol 8 + NAD+  (cytosol)
   Genes: ndh [b1109]

40. Trimethylamine N-oxide reductase (menaquinol 8) (TMAOR1)
   H+ + Menaquinol 8 + Trimethylamine N-oxide => H2O + Menaquinone 8 + Trimethylamine  (cytosol)
   Genes: (dmsA [b0894] and dmsB [b0895] and dmsC [b0896]) or (ynfE [b1587] and ynfF [b1588] and ynfG [b1589] and ynfH [b1590])

41. NADH dehydrogenase (menaquinone-8 & 3 protons) (periplasm) (NADH17pp), EC 1.6.5.3
   4 H+ [cytosol] + Menaquinone 8 [cytosol] + NADH [cytosol] => 3 H+ [periplasm] + Menaquinol 8 [cytosol] + NAD+ [cytosol]
   Genes: nuoN [b2276] and nuoM [b2277] and nuoL [b2278] and nuoK [b2279] and nuoJ [b2280] and nuoI [b2281] and nuoH [b2282] and nuoG [b2283] and nuoF [b2284] and nuoE [b2285] and nuoC [b2286] and nuoB [b2287] and nuoA [b2288]

42. Trimethylamine N-oxide reductase (menaquinol 8) (periplasm) (TMAOR1pp)
   H+ [periplasm] + Menaquinol 8 [cytosol] + Trimethylamine N-oxide [periplasm] => H2O [periplasm] + Menaquinone 8 [cytosol] + Trimethylamine [periplasm]
   Genes: (torC [b0996] and torA [b0997]) or (torZ [b1872] and torY [b1873])

43. NADPH Quinone Reductase (Menaquinone-8) (NADPHQR3)
   H+ + Menaquinone 8 + NADPH => Menaquinol 8 + NADP+  (cytosol)
   Genes: mdaB [b3028]

44. Dimethyl sulfoxide reductase (Demethylmenaquinol 8) (DMSOR2)
   2-Demethylmenaquinol 8 + Dimethyl sulfoxide => 2-Demethylmenaquinone 8 + Dimethyl sulfide + H2O  (cytosol)
   Genes: dmsA [b0894] and dmsB [b0895] and dmsC [b0896]

45. Glycerol-3-phosphate dehydrogenase (demethylmenaquinone-8) (G3PD7), EC 1.1.99.5
   2-Demethylmenaquinone 8 + Glycerol 3-phosphate => 2-Demethylmenaquinol 8 + Dihydroxyacetone phosphate  (cytosol)
   Genes: glpA [b2241] and glpB [b2242] and glpC [b2243]

46. Dimethyl sulfoxide reductase (Demethylmenaquinol 8) (periplasm) (DMSOR2pp)
   2-Demethylmenaquinol 8 [cytosol] + Dimethyl sulfoxide [periplasm] => 2-Demethylmenaquinone 8 [cytosol] + Dimethyl sulfide [periplasm] + H2O [periplasm]
   Genes: torZ [b1872] and torY [b1873]

47. Hydrogenase (Demethylmenaquinone-8: 2 protons) (periplasm) (HYD3pp), EC 1.18.99.1
   2-Demethylmenaquinone 8 [cytosol] + Hydrogen [cytosol] + 2 H+ [cytosol] => 2-Demethylmenaquinol 8 [cytosol] + 2 H+ [periplasm]
   Genes: (hyaA [b0972] and hyaB [b0973] and hyaC [b0974]) or (hybC [b2994] and hybB [b2995] and hybA [b2996] and hybO [b2997])

48. Trimethylamine N-oxide reductase (demethylmenaquinol 8) (TMAOR2)
   2-Demethylmenaquinol 8 + H+ + Trimethylamine N-oxide => 2-Demethylmenaquinone 8 + H2O + Trimethylamine  (cytosol)
   Genes: dmsA [b0894] and dmsB [b0895] and dmsC [b0896]

49. NADH dehydrogenase (demethylmenaquinone-8 & 3 protons) (periplasm) (NADH18pp), EC 1.6.5.3
   2-Demethylmenaquinone 8 [cytosol] + 4 H+ [cytosol] + NADH [cytosol] => 2-Demethylmenaquinol 8 [cytosol] + 3 H+ [periplasm] + NAD+ [cytosol]
   Genes: nuoN [b2276] and nuoM [b2277] and nuoL [b2278] and nuoK [b2279] and nuoJ [b2280] and nuoI [b2281] and nuoH [b2282] and nuoG [b2283] and nuoF [b2284] and nuoE [b2285] and nuoC [b2286] and nuoB [b2287] and nuoA [b2288]

50. Trimethylamine N-oxide reductase (demethylmenaquinol 8) (periplasm) (TMAOR2pp)
   2-Demethylmenaquinol 8 [cytosol] + H+ [periplasm] + Trimethylamine N-oxide [periplasm] => 2-Demethylmenaquinone 8 [cytosol] + H2O [periplasm] + Trimethylamine [periplasm]
   Genes: (torC [b0996] and torA [b0997]) or (torZ [b1872] and torY [b1873])

51. NADH dehydrogenase (demethylmenaquinone-8 & 0 protons) (NADH9)
   2-Demethylmenaquinone 8 + H+ + NADH => 2-Demethylmenaquinol 8 + NAD+  (cytosol)
   Genes: ndh [b1109]

52. NADPH Quinone Reductase (2-Demethylmenaquinone-8) (NADPHQR4)
   2-Demethylmenaquinone 8 + H+ + NADPH => 2-Demethylmenaquinol 8 + NADP+  (cytosol)
   Genes: mdaB [b3028]